paromomycin biosynthesis in an organism or community that the file does not name
Subsystem of Prokaryote_Universal (emmamglass/reconstructor), a genome-scale metabolic model of an organism or community that the file does not name. It holds 6 reactions.
The model file names no subsystems; reactions are grouped by the subsystem or pathway that their identifiers have in BiGG, VMH, KEGG or MetaCyc, so a group may be only a fragment of its pathway.

reaction | equation | compartment | EC | gene rule | PMID
rxn23466_c: paromamine phosphoribosyltransferase | PRPP + Paromamine -> PPi + H+ + 5''-phosphoribosylparomamine | cytosol | 2.4.2.- | - | -
rxn23467_c: 5''-phosphoribosylparomamine phosphatase | H2O + 5''-phosphoribosylparomamine -> Phosphate + Ribosylparomamine | cytosol | 3.1.3.- | - | -
rxn23468_c: UDP-GlcNAc:ribosylparomamine N-acetylglucosaminyltransferase | UDP-N-acetylglucosamine + Ribosylparomamine <-> UDP + 2'''-acetyl-6'''-hydroxyparomomycin | cytosol | 2.4.1.- | - | -
rxn23470_c: 2'''-acetyl-6'''-hydroxyparomomycin deacetylase | H2O + 2'''-acetyl-6'''-hydroxyparomomycin <-> Acetate + 6'''-hydroxyparomomycin | cytosol | 3.5.1.- | - | -
rxn23471_c: 6'''-hydroxyparomomycin oxidase | O2 + 6'''-hydroxyparomomycin -> H2O2 + 6'''-oxoparomomycin | cytosol | 1.1.3.- | - | -
rxn23472_c: glutamate--6'-oxoparomomycin aminotransferase | 2-Oxoglutarate + Neomycin F <-> L-Glutamate + 6'''-oxoparomomycin | cytosol | 2.6.1.- | - | -